Metabolic pathways - Robertmurraya phoenicis
KEGG pathway rpho01100
Organism: Robertmurraya phoenicis (Prokaryotes > Bacteria > Bacilli > Robertmurraya)
Derived from the reference map by orthology, which does not show that the pathway is active here.
Only part of this genome's gene assignments is listed here.
Class: Pathway map

## Citrate cycle, first carbon oxidation, oxaloacetate => 2-oxoglutarate (module M00010, complete in this genome)
1) Oxaloacetate + Acetyl-CoA <=> Citrate. Citrate + CoA <=> Acetyl-CoA + H2O + Oxaloacetate (R00351, EC 2.3.3.5). Catalysed by 2-methylcitrate synthase: citZ (AA0X71_06545).
2) Citrate <=> Isocitrate. Reaction R01325 then R01900 or R01324.
3) Isocitrate <=> 2-Oxoglutarate. Isocitrate + NADP+ <=> Oxalosuccinate + NADPH + H+ (R01899, EC 1.1.1.42). Catalysed by isocitrate dehydrogenase: icd (AA0X71_06550). Then: Oxalosuccinate <=> 2-Oxoglutarate + CO2 (R00268, EC 1.1.1.42). Catalysed by isocitrate dehydrogenase: icd. Alternatively: Isocitrate + NADP+ <=> 2-Oxoglutarate + CO2 + NADPH + H+ (R00267, EC 1.1.1.42). Catalysed by isocitrate dehydrogenase: icd.

## Cysteine biosynthesis, serine => cysteine (module M00021, complete in this genome)
1) L-Serine <=> O-Acetyl-L-serine. L-Serine + Acetyl-CoA <=> O-Acetyl-L-serine + CoA (R00586, EC 2.3.1.30). Catalysed by serine O-acetyltransferase: cysE (AA0X71_23965).
2) O-Acetyl-L-serine + Hydrogen sulfide <=> L-Cysteine. O-Acetyl-L-serine + Hydrogen sulfide <=> L-Cysteine + Acetate (R00897, EC 2.5.1.47). Catalysed by cysteine synthase: cysK (AA0X71_00050).

## Glycine cleavage system (module M00621, partly present)
1) Glycine + Lipoylprotein <=> [Protein]-S8-aminomethyldihydrolipoyllysine + CO2. Reaction R03425.
2) [Protein]-S8-aminomethyldihydrolipoyllysine + Tetrahydrofolate <=> Dihydrolipoylprotein + 5,10-Methylenetetrahydrofolate + Ammonia (R04125, EC 2.1.2.10). Catalysed by glycine cleavage system T protein (aminomethyltransferase): gcvT (AA0X71_08275).
3) Dihydrolipoylprotein <=> Lipoylprotein. Dihydrolipoylprotein + NAD+ <=> Lipoylprotein + NADH + H+ (R03815, EC 1.8.1.4). Catalysed by dihydrolipoyl dehydrogenase: lpdA (AA0X71_08515), lpdA (AA0X71_15200).
4) From the substrate of step 2: Glycine + Tetrahydrofolate <=> Ammonia + 5,10-Methylenetetrahydrofolate. Glycine + Tetrahydrofolate + NAD+ <=> 5,10-Methylenetetrahydrofolate + Ammonia + CO2 + NADH + H+ (R01221, EC 1.4.1.27). Catalysed by dihydrolipoyl dehydrogenase: lpdA; glycine cleavage system T protein (aminomethyltransferase): gcvT.

## Polyamine biosynthesis, arginine => agmatine => putrescine => spermidine (module M00133, partly present)
1) L-Arginine <=> Agmatine. Reaction R00566.
2) Agmatine <=> Putrescine. Agmatine + H2O <=> Putrescine + Urea (R01157, EC 3.5.3.11). Catalysed by agmatinase: speB (AA0X71_01575).
3) New starting compound: S-Adenosyl-L-methionine <=> S-Adenosylmethioninamine. S-Adenosyl-L-methionine + H+ <=> S-Adenosylmethioninamine + CO2 (R00178, EC 4.1.1.50). Catalysed by S-adenosylmethionine decarboxylase: speD (AA0X71_06705).
4) S-Adenosylmethioninamine + Putrescine <=> Spermidine. Reaction R01920.

## Pentose phosphate pathway, oxidative phase, glucose-6P => ribulose-5P (module M00006, partly present)
1) beta-D-Glucose 6-phosphate <=> D-Glucono-1,5-lactone 6-phosphate. Reaction R02736 or R10907.
2) D-Glucono-1,5-lactone 6-phosphate <=> 6-Phospho-D-gluconate. Reaction R02035.
3) 6-Phospho-D-gluconate <=> D-Ribulose 5-phosphate. 6-Phospho-D-gluconate + NADP+ <=> D-Ribulose 5-phosphate + CO2 + NADPH + H+ (R01528, EC 1.1.1.44). Catalysed by 6-phosphogluconate dehydrogenase: gnd (AA0X71_00985), gndA (AA0X71_08605), gnd (AA0X71_22400). Alternatively: 6-Phospho-D-gluconate + NAD+ <=> D-Ribulose 5-phosphate + CO2 + NADH + H+ (R10221, EC 1.1.1.343). Catalysed by 6-phosphogluconate dehydrogenase: gnd, gndA.

## Further reactions
  Acetyl-[acyl-carrier protein] + Malonyl-[acyl-carrier protein] <=> Acetoacetyl-[acp]. Acetyl-[acyl-carrier protein] + Malonyl-[acyl-carrier protein] <=> Acetoacetyl-[acp] + CO2 + Acyl-carrier protein (R04355, EC 2.3.1.179). Catalysed by 3-oxoacyl-[acyl-carrier-protein] synthase II: fabF (AA0X71_16730).
  But-2-enoyl-[acyl-carrier protein] <=> Butyryl-[acp]. Butyryl-[acp] + NAD+ <=> But-2-enoyl-[acyl-carrier protein] + NADH + H+ (R04429, EC 1.3.1.9). Catalysed by enoyl-[acyl-carrier protein] reductase I: fabI (AA0X71_16560).
  But-2-enoyl-[acyl-carrier protein] <=> Butyryl-[acp]. Butyryl-[acp] + NADP+ <=> But-2-enoyl-[acyl-carrier protein] + NADPH + H+ (R04430, EC 1.3.1.10). Catalysed by enoyl-[acyl-carrier protein] reductase I: fabI.
  Butyryl-[acp] + Malonyl-[acyl-carrier protein] <=> 3-Oxohexanoyl-[acp]. Butyryl-[acp] + Malonyl-[acyl-carrier protein] <=> 3-Oxohexanoyl-[acp] + CO2 + Acyl-carrier protein (R04952, EC 2.3.1.179). Catalysed by 3-oxoacyl-[acyl-carrier-protein] synthase II: fabF.
  trans-Hex-2-enoyl-[acp] <=> Hexanoyl-[acp]. Hexanoyl-[acp] + NAD+ <=> trans-Hex-2-enoyl-[acp] + NADH + H+ (R04955, EC 1.3.1.9). Catalysed by enoyl-[acyl-carrier protein] reductase I: fabI.
  trans-Hex-2-enoyl-[acp] <=> Hexanoyl-[acp]. Hexanoyl-[acp] + NADP+ <=> trans-Hex-2-enoyl-[acp] + NADPH + H+ (R04956, EC 1.3.1.10). Catalysed by enoyl-[acyl-carrier protein] reductase I: fabI.
  Hexanoyl-[acp] + Malonyl-[acyl-carrier protein] <=> 3-Oxooctanoyl-[acp]. Hexanoyl-[acp] + Malonyl-[acyl-carrier protein] <=> 3-Oxooctanoyl-[acp] + CO2 + Acyl-carrier protein (R04957, EC 2.3.1.179). Catalysed by 3-oxoacyl-[acyl-carrier-protein] synthase II: fabF.
  trans-Oct-2-enoyl-[acp] <=> Octanoyl-[acp]. Octanoyl-[acp] + NAD+ <=> trans-Oct-2-enoyl-[acp] + NADH + H+ (R04958, EC 1.3.1.9). Catalysed by enoyl-[acyl-carrier protein] reductase I: fabI.
  trans-Oct-2-enoyl-[acp] <=> Octanoyl-[acp]. Octanoyl-[acp] + NADP+ <=> trans-Oct-2-enoyl-[acp] + NADPH + H+ (R04959, EC 1.3.1.10). Catalysed by enoyl-[acyl-carrier protein] reductase I: fabI.
  Octanoyl-[acp] + Malonyl-[acyl-carrier protein] <=> 3-Oxodecanoyl-[acp]. Octanoyl-[acp] + Malonyl-[acyl-carrier protein] <=> 3-Oxodecanoyl-[acp] + CO2 + Acyl-carrier protein (R04960, EC 2.3.1.179). Catalysed by 3-oxoacyl-[acyl-carrier-protein] synthase II: fabF.
  trans-Dec-2-enoyl-[acp] <=> Decanoyl-[acp]. Decanoyl-[acp] + NAD+ <=> trans-Dec-2-enoyl-[acp] + NADH + H+ (R04961, EC 1.3.1.9). Catalysed by enoyl-[acyl-carrier protein] reductase I: fabI.
  trans-Dec-2-enoyl-[acp] <=> Decanoyl-[acp]. Decanoyl-[acp] + NADP+ <=> trans-Dec-2-enoyl-[acp] + NADPH + H+ (R04962, EC 1.3.1.10). Catalysed by enoyl-[acyl-carrier protein] reductase I: fabI.
  Decanoyl-[acp] + Malonyl-[acyl-carrier protein] <=> 3-Oxododecanoyl-[acp]. Decanoyl-[acp] + Malonyl-[acyl-carrier protein] <=> 3-Oxododecanoyl-[acp] + CO2 + Acyl-carrier protein (R04963, EC 2.3.1.179). Catalysed by 3-oxoacyl-[acyl-carrier-protein] synthase II: fabF.
  trans-Dodec-2-enoyl-[acp] <=> Dodecanoyl-[acyl-carrier protein]. Dodecanoyl-[acyl-carrier protein] + NAD+ <=> trans-Dodec-2-enoyl-[acp] + NADH + H+ (R04724, EC 1.3.1.9). Catalysed by enoyl-[acyl-carrier protein] reductase I: fabI.
  trans-Dodec-2-enoyl-[acp] <=> Dodecanoyl-[acyl-carrier protein]. Dodecanoyl-[acyl-carrier protein] + NADP+ <=> trans-Dodec-2-enoyl-[acp] + NADPH + H+ (R04725, EC 1.3.1.10). Catalysed by enoyl-[acyl-carrier protein] reductase I: fabI.
  Dodecanoyl-[acyl-carrier protein] + Malonyl-[acyl-carrier protein] <=> 3-Oxotetradecanoyl-[acp]. Dodecanoyl-[acyl-carrier protein] + Malonyl-[acyl-carrier protein] <=> 3-Oxotetradecanoyl-[acp] + CO2 + Acyl-carrier protein (R04726, EC 2.3.1.179). Catalysed by 3-oxoacyl-[acyl-carrier-protein] synthase II: fabF.
  trans-Tetradec-2-enoyl-[acp] <=> Tetradecanoyl-[acp]. Tetradecanoyl-[acp] + NAD+ <=> trans-Tetradec-2-enoyl-[acp] + NADH + H+ (R04966, EC 1.3.1.9). Catalysed by enoyl-[acyl-carrier protein] reductase I: fabI.
  trans-Tetradec-2-enoyl-[acp] <=> Tetradecanoyl-[acp]. Tetradecanoyl-[acp] + NADP+ <=> trans-Tetradec-2-enoyl-[acp] + NADPH + H+ (R04967, EC 1.3.1.10). Catalysed by enoyl-[acyl-carrier protein] reductase I: fabI.
  Tetradecanoyl-[acp] + Malonyl-[acyl-carrier protein] <=> 3-Oxohexadecanoyl-[acp]. Tetradecanoyl-[acp] + Malonyl-[acyl-carrier protein] <=> 3-Oxohexadecanoyl-[acp] + CO2 + Acyl-carrier protein (R04968, EC 2.3.1.179). Catalysed by 3-oxoacyl-[acyl-carrier-protein] synthase II: fabF.
  trans-Hexadec-2-enoyl-[acp] <=> Hexadecanoyl-[acp]. Hexadecanoyl-[acp] + NAD+ <=> trans-Hexadec-2-enoyl-[acp] + NADH + H+ (R04969, EC 1.3.1.9). Catalysed by enoyl-[acyl-carrier protein] reductase I: fabI.
  trans-Hexadec-2-enoyl-[acp] <=> Hexadecanoyl-[acp]. Hexadecanoyl-[acp] + NADP+ <=> trans-Hexadec-2-enoyl-[acp] + NADPH + H+ (R04970, EC 1.3.1.10). Catalysed by enoyl-[acyl-carrier protein] reductase I: fabI.
  3-Oxopalmitoyl-CoA <=> Tetradecanoyl-CoA + Acetyl-CoA. Tetradecanoyl-CoA + Acetyl-CoA <=> CoA + 3-Oxopalmitoyl-CoA (R03991, EC 2.3.1.16). Catalysed by acetyl-CoA acyltransferase: AA0X71_04845.
  3-Oxotetradecanoyl-CoA <=> Lauroyl-CoA + Acetyl-CoA. Lauroyl-CoA + Acetyl-CoA <=> CoA + 3-Oxotetradecanoyl-CoA (R03858, EC 2.3.1.16). Catalysed by acetyl-CoA acyltransferase: AA0X71_04845.
  3-Oxododecanoyl-CoA <=> Decanoyl-CoA + Acetyl-CoA. Decanoyl-CoA + Acetyl-CoA <=> CoA + 3-Oxododecanoyl-CoA (R04742, EC 2.3.1.16). Catalysed by acetyl-CoA acyltransferase: AA0X71_04845.
  3-Oxodecanoyl-CoA <=> Octanoyl-CoA + Acetyl-CoA. Octanoyl-CoA + Acetyl-CoA <=> CoA + 3-Oxodecanoyl-CoA (R03778, EC 2.3.1.16). Catalysed by acetyl-CoA acyltransferase: AA0X71_04845.
  3-Oxooctanoyl-CoA <=> Hexanoyl-CoA + Acetyl-CoA. Hexanoyl-CoA + Acetyl-CoA <=> CoA + 3-Oxooctanoyl-CoA (R04747, EC 2.3.1.16). Catalysed by acetyl-CoA acyltransferase: AA0X71_04845.
  3-Oxohexanoyl-CoA <=> Butanoyl-CoA + Acetyl-CoA. Acetyl-CoA + Butanoyl-CoA <=> CoA + 3-Oxohexanoyl-CoA (R01177, EC 2.3.1.16). Catalysed by acetyl-CoA acyltransferase: AA0X71_04845.
  Acetoacetyl-CoA <=> Acetyl-CoA. 2 Acetyl-CoA <=> CoA + Acetoacetyl-CoA (R00238, EC 2.3.1.16). Catalysed by acetyl-CoA acyltransferase: AA0X71_04845.
  Acetyl-CoA <=> Malonyl-CoA. ATP + Acetyl-CoA + HCO3- <=> ADP + Orthophosphate + Malonyl-CoA (R00742, EC 6.4.1.2). Catalysed by acetyl-CoA carboxylase, biotin carboxylase subunit: accC (AA0X71_08395).
  (R)-Methylmalonyl-CoA <=> Succinyl-CoA (R00833, EC 5.4.99.2). Catalysed by methylmalonyl-CoA mutase: scpA (AA0X71_08540).
  Succinate <=> Fumarate. Quinone + Succinate <=> Hydroquinone + Fumarate (R02164, EC 1.3.5.1). Catalysed by succinate dehydrogenase iron-sulfur subunit: sdhB (AA0X71_06970).
  3-Oxo-OPC8-CoA <=> OPC6-CoA. OPC6-CoA + Acetyl-CoA <=> CoA + 3-Oxo-OPC8-CoA (R07891, EC 2.3.1.16). Catalysed by acetyl-CoA acyltransferase: AA0X71_04845.
  3-Oxo-OPC6-CoA <=> OPC4-CoA. OPC4-CoA + Acetyl-CoA <=> CoA + 3-Oxo-OPC6-CoA (R07895, EC 2.3.1.16). Catalysed by acetyl-CoA acyltransferase: AA0X71_04845.
  3-Oxo-OPC4-CoA <=> (+)-7-Isojasmonic acid CoA. (+)-7-Isojasmonic acid CoA + Acetyl-CoA <=> CoA + 3-Oxo-OPC4-CoA (R07899, EC 2.3.1.16). Catalysed by acetyl-CoA acyltransferase: AA0X71_04845.
  Pyruvate <=> Oxaloacetate. ATP + Pyruvate + HCO3- <=> ADP + Orthophosphate + Oxaloacetate (R00344, EC 6.4.1.1). Catalysed by pyruvate carboxylase: pyc (AA0X71_15085).
  Succinate <=> Succinyl-CoA. ATP + Succinate + CoA <=> ADP + Orthophosphate + Succinyl-CoA (R00405, EC 6.2.1.5). Catalysed by succinyl-CoA synthetase alpha subunit: sucD (AA0X71_14455); succinyl-CoA synthetase beta subunit: sucC (AA0X71_14460).
  3-Phospho-D-glyceroyl phosphate <=> D-Glyceraldehyde 3-phosphate. D-Glyceraldehyde 3-phosphate + Orthophosphate + NAD+ <=> 3-Phospho-D-glyceroyl phosphate + NADH + H+ (R01061, EC 1.2.1.12). Catalysed by glyceraldehyde 3-phosphate dehydrogenase (phosphorylating): gap (AA0X71_03360).
  D-Glyceraldehyde 3-phosphate <=> Glycerone phosphate (R01015, EC 5.3.1.1). Catalysed by triosephosphate isomerase (TIM): tpiA (AA0X71_03370).
  D-Fructose 1,6-bisphosphate <=> D-Fructose 6-phosphate. D-Fructose 1,6-bisphosphate + H2O <=> D-Fructose 6-phosphate + Orthophosphate (R00762, EC 3.1.3.11). Catalysed by fructose-1,6-bisphosphatase II: glpX (AA0X71_01680), glpX (AA0X71_05035).
  L-Methionine <=> S-Adenosyl-L-methionine. Orthophosphate + Diphosphate + S-Adenosyl-L-methionine <=> ATP + L-Methionine + H2O (R00177, EC 2.5.1.6). Catalysed by S-adenosylmethionine synthetase: metK (AA0X71_06010).
  5'-Methylthioadenosine <=> 5-Methylthio-D-ribose. 5'-Methylthioadenosine + H2O <=> Adenine + 5-Methylthio-D-ribose (R01401, EC 3.2.2.9). Catalysed by adenosylhomocysteine nucleosidase: mtnN (AA0X71_07645).
  Cobalt-sirohydrochlorin <=> Cobalt-factor III. Cobalt-sirohydrochlorin + S-Adenosyl-L-methionine <=> Cobalt-factor III + S-Adenosyl-L-homocysteine (R05808, EC 2.1.1.151). Catalysed by precorrin-2/cobalt-factor-2 C20-methyltransferase: cobI (AA0X71_16160).
  5'-Phosphoribosyl-N-formylglycinamide <=> 2-(Formamido)-N1-(5'-phosphoribosyl)acetamidine. ATP + 5'-Phosphoribosyl-N-formylglycinamide + L-Glutamine + H2O <=> ADP + Orthophosphate + 2-(Formamido)-N1-(5'-phosphoribosyl)acetamidine + L-Glutamate (R04463, EC 6.3.5.3). Catalysed by phosphoribosylformylglycinamidine synthase subunit PurL: purL (AA0X71_21445).
  2-(Formamido)-N1-(5'-phosphoribosyl)acetamidine <=> Aminoimidazole ribotide. ATP + 2-(Formamido)-N1-(5'-phosphoribosyl)acetamidine <=> ADP + Orthophosphate + Aminoimidazole ribotide (R04208, EC 6.3.3.1). Catalysed by phosphoribosylformylglycinamidine cyclo-ligase: purM (AA0X71_21435).
  1-(5'-Phosphoribosyl)-5-amino-4-(N-succinocarboxamide)-imidazole <=> 1-(5'-Phosphoribosyl)-5-amino-4-imidazolecarboxamide. 1-(5'-Phosphoribosyl)-5-amino-4-(N-succinocarboxamide)-imidazole <=> Fumarate + 1-(5'-Phosphoribosyl)-5-amino-4-imidazolecarboxamide (R04559, EC 4.3.2.2). Catalysed by adenylosuccinate lyase: purB (AA0X71_21465).
  Phosphoenolpyruvate <=> Pyruvate. ATP + Pyruvate <=> ADP + Phosphoenolpyruvate (R00200, EC 2.7.1.40). Catalysed by pyruvate kinase: pyk (AA0X71_06525).
  Precorrin 2 <=> Precorrin 3A. S-Adenosyl-L-methionine + Precorrin 2 <=> S-Adenosyl-L-homocysteine + Precorrin 3A + H+ (R03948, EC 2.1.1.130). Catalysed by precorrin-2/cobalt-factor-2 C20-methyltransferase: cobI.
  3-(Imidazol-4-yl)-2-oxopropyl phosphate <=> L-Histidinol phosphate. L-Histidinol phosphate + 2-Oxoglutarate <=> 3-(Imidazol-4-yl)-2-oxopropyl phosphate + L-Glutamate (R03243, EC 2.6.1.9). Catalysed by histidinol-phosphate aminotransferase: hisC (AA0X71_09210).
  L-Glutamate <=> L-Glutamyl-tRNA(Glu). tRNA(Glu) + L-Glutamate + ATP <=> L-Glutamyl-tRNA(Glu) + Diphosphate + AMP (R05578, EC 6.1.1.24). Catalysed by nondiscriminating glutamyl-tRNA synthetase: gltX (AA0X71_23970).
  L-Glutamyl-tRNA(Glu) <=> (S)-4-Amino-5-oxopentanoate. L-Glutamyl-tRNA(Glu) + NADPH + H+ <=> (S)-4-Amino-5-oxopentanoate + tRNA(Glu) + NADP+ (R04109, EC 1.2.1.70). Catalysed by glutamyl-tRNA reductase: hemA (AA0X71_07125).
  Uroporphyrinogen III <=> Coproporphyrinogen III. Uroporphyrinogen III <=> Coproporphyrinogen III + 4 CO2 (R03197, EC 4.1.1.37). Catalysed by uroporphyrinogen decarboxylase: hemE (AA0X71_17200).
  Malonyl-[acp] methyl ester <=> 3-Ketoglutaryl-[acp] methyl ester. Malonyl-[acp] methyl ester + Malonyl-[acyl-carrier protein] <=> 3-Ketoglutaryl-[acp] methyl ester + CO2 + Acyl-carrier protein (R10115, EC 2.3.1.179). Catalysed by 3-oxoacyl-[acyl-carrier-protein] synthase II: fabF.
  Enoylglutaryl-[acp] methyl ester <=> Glutaryl-[acp] methyl ester. Enoylglutaryl-[acp] methyl ester + NADPH + H+ <=> Glutaryl-[acp] methyl ester + NADP+ (R10118, EC 1.3.1.10). Catalysed by enoyl-[acyl-carrier protein] reductase I: fabI.
  Glutaryl-[acp] methyl ester <=> 3-Ketopimeloyl-[acp] methyl ester. Glutaryl-[acp] methyl ester + Malonyl-[acyl-carrier protein] <=> 3-Ketopimeloyl-[acp] methyl ester + CO2 + Acyl-carrier protein (R10119, EC 2.3.1.179). Catalysed by 3-oxoacyl-[acyl-carrier-protein] synthase II: fabF.
  Enoylpimeloyl-[acp] methyl ester <=> Pimeloyl-[acyl-carrier protein] methyl ester. Enoylpimeloyl-[acp] methyl ester + NADPH + H+ <=> Pimeloyl-[acyl-carrier protein] methyl ester + NADP+ (R10122, EC 1.3.1.10). Catalysed by enoyl-[acyl-carrier protein] reductase I: fabI.
  6,7-Dimethyl-8-(D-ribityl)lumazine <=> Riboflavin. 2 6,7-Dimethyl-8-(D-ribityl)lumazine <=> Riboflavin + 5-Amino-6-(1-D-ribitylamino)uracil (R00066, EC 2.5.1.9). Catalysed by riboflavin synthase: ribE (AA0X71_18205).
  (2S,4S)-4-Hydroxy-2,3,4,5-tetrahydrodipicolinate <=> 2,3,4,5-Tetrahydrodipicolinate. 2,3,4,5-Tetrahydrodipicolinate + NAD+ + H2O <=> (2S,4S)-4-Hydroxy-2,3,4,5-tetrahydrodipicolinate + NADH + H+ (R04198, EC 1.17.1.8). Catalysed by 4-hydroxy-tetrahydrodipicolinate reductase: dapB (AA0X71_09285).
  (2S,4S)-4-Hydroxy-2,3,4,5-tetrahydrodipicolinate <=> 2,3,4,5-Tetrahydrodipicolinate. 2,3,4,5-Tetrahydrodipicolinate + NADP+ + H2O <=> (2S,4S)-4-Hydroxy-2,3,4,5-tetrahydrodipicolinate + NADPH + H+ (R04199, EC 1.17.1.8). Catalysed by 4-hydroxy-tetrahydrodipicolinate reductase: dapB.
  2,3,4,5-Tetrahydrodipicolinate <=> N-Acetyl-L-2-amino-6-oxopimelate. 2,3,4,5-Tetrahydrodipicolinate + Acetyl-CoA + H2O <=> N-Acetyl-L-2-amino-6-oxopimelate + CoA (R04364, EC 2.3.1.89). Catalysed by tetrahydrodipicolinate N-acetyltransferase: dapD (AA0X71_15265).
  L-Cystathionine <=> L-Homocysteine. L-Cystathionine + H2O <=> L-Homocysteine + Ammonia + Pyruvate (R01286, EC 4.4.1.13). Catalysed by cysteine-S-conjugate beta-lyase: metC (AA0X71_11000).
  3-Oxoadipyl-CoA <=> Succinyl-CoA. Succinyl-CoA + Acetyl-CoA <=> CoA + 3-Oxoadipyl-CoA (R00829, EC 2.3.1.16). Catalysed by acetyl-CoA acyltransferase: AA0X71_04845.
  Oxaloacetate + Propanoyl-CoA <=> 2-Methylcitrate. 2-Methylcitrate + CoA <=> Propanoyl-CoA + Oxaloacetate + H2O (R00931, EC 2.3.3.5). Catalysed by 2-methylcitrate synthase: citZ.
  (2S,3R)-3-Hydroxybutane-1,2,3-tricarboxylate <=> Succinate. (2S,3R)-3-Hydroxybutane-1,2,3-tricarboxylate <=> Pyruvate + Succinate (R00409, EC 4.1.3.30). Catalysed by isocitrate/methylisocitrate lyase: aceA (AA0X71_21325).
  Enzyme N6-(dihydrolipoyl)lysine <=> Enzyme N6-(lipoyl)lysine. Enzyme N6-(dihydrolipoyl)lysine + NAD+ <=> Enzyme N6-(lipoyl)lysine + NADH + H+ (R07618, EC 1.8.1.4). Catalysed by dihydrolipoyl dehydrogenase: lpdA.
  2-C-Methyl-D-erythritol 2,4-cyclodiphosphate <=> 1-Hydroxy-2-methyl-2-butenyl 4-diphosphate. 2-C-Methyl-D-erythritol 2,4-cyclodiphosphate + 2 Reduced ferredoxin <=> 1-Hydroxy-2-methyl-2-butenyl 4-diphosphate + H2O + 2 Oxidized ferredoxin (R08689, EC 1.17.7.1). Catalysed by (E)-4-hydroxy-3-methylbut-2-enyl-diphosphate synthase: ispG (AA0X71_08050).
  2-C-Methyl-D-erythritol 2,4-cyclodiphosphate <=> 1-Hydroxy-2-methyl-2-butenyl 4-diphosphate. 1-Hydroxy-2-methyl-2-butenyl 4-diphosphate + H2O + Oxidized flavodoxin <=> 2-C-Methyl-D-erythritol 2,4-cyclodiphosphate + Reduced flavodoxin (R10859, EC 1.17.7.3). Catalysed by (E)-4-hydroxy-3-methylbut-2-enyl-diphosphate synthase: ispG.
  Anthraniloyl-CoA <=> 2-Methylquinolin-4-ol. Anthraniloyl-CoA + 2 Malonyl-CoA <=> 2-Methylquinolin-4-ol + 3 CO2 + 3 CoA (R12049, EC 2.3.1.-). Catalysed by acyl carrier protein: acpP (AA0X71_14545).
  7-Carboxy-7-carbaguanine <=> 7-Cyano-7-carbaguanine. 2 ATP + Ammonia + 7-Carboxy-7-carbaguanine <=> 2 AMP + 2 Diphosphate + 7-Cyano-7-carbaguanine (R09978, EC 6.3.4.20). Catalysed by 7-cyano-7-deazaguanine synthase: queC (AA0X71_12180).
  2-Dehydro-3-deoxy-D-arabino-heptonate 7-phosphate <=> 3-Dehydroquinate. 2-Dehydro-3-deoxy-D-arabino-heptonate 7-phosphate <=> 3-Dehydroquinate + Orthophosphate (R03083, EC 4.2.3.4). Catalysed by 3-dehydroquinate synthase: aroB (AA0X71_09200).
  Acetyl phosphate <=> Acetyl-CoA. Acetyl-CoA + Orthophosphate <=> CoA + Acetyl phosphate (R00230, EC 2.3.1.8). Catalysed by phosphate acetyltransferase: pta (AA0X71_01510).
  Uracil <=> 5,6-Dihydrouracil. 5,6-Dihydrouracil + NAD+ <=> Uracil + NADH + H+ (R00977, EC 1.3.1.1). Catalysed by dihydropyrimidine dehydrogenase (NAD+) subunit PreA: preA (AA0X71_12635).
  Thymine <=> (R)-5,6-Dihydrothymine. (R)-5,6-Dihydrothymine + NAD+ <=> Thymine + NADH + H+ (R11026, EC 1.3.1.1). Catalysed by dihydropyrimidine dehydrogenase (NAD+) subunit PreA: preA.
  Orotate + 5-Phospho-alpha-D-ribose 1-diphosphate <=> Orotidine 5'-phosphate. Orotidine 5'-phosphate + Diphosphate <=> Orotate + 5-Phospho-alpha-D-ribose 1-diphosphate (R01870, EC 2.4.2.10). Catalysed by orotate phosphoribosyltransferase: pyrE (AA0X71_14680).
  Urocanate <=> 4-Imidazolone-5-propanoate. 4-Imidazolone-5-propanoate <=> Urocanate + H2O (R02914, EC 4.2.1.49). Catalysed by urocanate hydratase: hutU (AA0X71_10305).
  Isocitrate <=> Glyoxylate. Isocitrate <=> Succinate + Glyoxylate (R00479, EC 4.1.3.1). Catalysed by isocitrate/methylisocitrate lyase: aceA.
  L-Threonine <=> 2-Oxobutanoate. L-Threonine <=> 2-Oxobutanoate + Ammonia (R00996, EC 4.3.1.19). Catalysed by threonine dehydratase: ilvA (AA0X71_09945), ilvA (AA0X71_20645).
  S-Adenosyl-L-homocysteine <=> S-Ribosyl-L-homocysteine. S-Adenosyl-L-homocysteine + H2O <=> S-Ribosyl-L-homocysteine + Adenine (R00194, EC 3.2.2.9). Catalysed by adenosylhomocysteine nucleosidase: mtnN.
  dTMP <=> dTDP. ATP + dTMP <=> ADP + dTDP (R02094, EC 2.7.4.9). Catalysed by dTMP kinase: tmk (AA0X71_00265).
  alpha-D-Glucosamine 1-phosphate <=> N-Acetyl-alpha-D-glucosamine 1-phosphate. Acetyl-CoA + alpha-D-Glucosamine 1-phosphate <=> CoA + N-Acetyl-alpha-D-glucosamine 1-phosphate (R05332, EC 2.3.1.157). Catalysed by bifunctional UDP-N-acetylglucosamine pyrophosphorylase / glucosamine-1-phosphate N-acetyltransferase: glmU (AA0X71_00165).
  N-Acetyl-alpha-D-glucosamine 1-phosphate <=> UDP-N-acetyl-alpha-D-glucosamine. UTP + N-Acetyl-alpha-D-glucosamine 1-phosphate <=> Diphosphate + UDP-N-acetyl-alpha-D-glucosamine (R00416, EC 2.7.7.23). Catalysed by bifunctional UDP-N-acetylglucosamine pyrophosphorylase / glucosamine-1-phosphate N-acetyltransferase: glmU.
  Ammonia <=> L-Glutamine. ATP + L-Glutamate + Ammonia <=> ADP + Orthophosphate + L-Glutamine (R00253, EC 6.3.1.2). Catalysed by glutamine synthetase: glnA (AA0X71_13405).
  L-Tyrosine <=> 3-(4-Hydroxyphenyl)pyruvate. L-Tyrosine + 2-Oxoglutarate <=> 3-(4-Hydroxyphenyl)pyruvate + L-Glutamate (R00734, EC 2.6.1.9). Catalysed by histidinol-phosphate aminotransferase: hisC.
  L-Serine <=> Pyruvate. L-Serine <=> Pyruvate + Ammonia (R00220, EC 4.3.1.19). Catalysed by threonine dehydratase: ilvA.
  N6-(1,2-Dicarboxyethyl)-AMP <=> AMP. N6-(1,2-Dicarboxyethyl)-AMP <=> Fumarate + AMP (R01083, EC 4.3.2.2). Catalysed by adenylosuccinate lyase: purB.
  Xanthosine 5'-phosphate <=> GMP. ATP + Xanthosine 5'-phosphate + Ammonia <=> AMP + Diphosphate + GMP (R01230, EC 6.3.5.2). Catalysed by GMP synthase (glutamine-hydrolysing): guaA (AA0X71_21520).
  Xanthosine 5'-phosphate <=> GMP. ATP + Xanthosine 5'-phosphate + L-Glutamine + H2O <=> AMP + Diphosphate + GMP + L-Glutamate (R01231, EC 6.3.5.2). Catalysed by GMP synthase (glutamine-hydrolysing): guaA.
  UMP <=> UDP. ATP + UMP <=> ADP + UDP (R00158, EC 2.7.4.22). Catalysed by uridylate kinase: pyrH (AA0X71_14235).
  D-Ribulose 5-phosphate + Formaldehyde <=> D-arabino-Hex-3-ulose 6-phosphate (R05338, EC 4.1.2.43). Catalysed by 3-hexulose-6-phosphate synthase: hxlA (AA0X71_22420).
  UDP-alpha-D-galactose <=> UDP-glucose. UDP-glucose <=> UDP-alpha-D-galactose (R00291, EC 5.1.3.2). Catalysed by UDP-glucose 4-epimerase: galE (AA0X71_21630).
  Phenylpyruvate <=> L-Phenylalanine. L-Phenylalanine + 2-Oxoglutarate <=> Phenylpyruvate + L-Glutamate (R00694, EC 2.6.1.9). Catalysed by histidinol-phosphate aminotransferase: hisC.
  UDP-N-acetyl-alpha-D-glucosamine <=> UDP-N-acetyl-D-mannosamine (R00420, EC 5.1.3.14). Catalysed by UDP-N-acetylglucosamine 2-epimerase (non-hydrolysing): wecB (AA0X71_01775).
  Ubiquinone + NADH + H+ => Ubiquinol + NAD+. Ubiquinone + NADH + H+ + 4 H+ <=> Ubiquinol + NAD+ + 4 H+ (R11945, EC 7.1.1.2). Catalysed by NADH-quinone oxidoreductase subunit H: nuoH (AA0X71_01865); NADH-quinone oxidoreductase subunit I: nuoI (AA0X71_01870).
  D-Ribose 5-phosphate + D-Glyceraldehyde 3-phosphate + L-Glutamine <=> Pyridoxal phosphate. D-Ribose 5-phosphate + D-Glyceraldehyde 3-phosphate + L-Glutamine <=> Pyridoxal phosphate + L-Glutamate + 3 H2O + Orthophosphate (R10089, EC 4.3.3.6). Catalysed by pyridoxal 5'-phosphate synthase pdxS subunit: pdxS (AA0X71_00370).
  2-Oxoadipate <=> Glutaryl-CoA. 2-Oxoadipate + CoA + NAD+ <=> Glutaryl-CoA + CO2 + NADH + H+ (R01933, EC 1.2.1.-). Catalysed by dihydrolipoyl dehydrogenase: lpdA.
  Malonyl-[acyl-carrier protein] + Hexadecanoyl-[acp] <=> 3-Oxostearoyl-[acp]. Hexadecanoyl-[acp] + Malonyl-[acyl-carrier protein] <=> 3-Oxostearoyl-[acp] + Acyl-carrier protein + CO2 (R07762, EC 2.3.1.179). Catalysed by 3-oxoacyl-[acyl-carrier-protein] synthase II: fabF.
  (2E)-Octadecenoyl-[acp] <=> Octadecanoyl-[acyl-carrier protein]. (2E)-Octadecenoyl-[acp] + NADH + H+ <=> Octadecanoyl-[acyl-carrier protein] + NAD+ (R07765, EC 1.3.1.9). Catalysed by enoyl-[acyl-carrier protein] reductase I: fabI.
  Propanoyl-CoA <=> Propanoyl phosphate. Propanoyl-CoA + Orthophosphate <=> Propanoyl phosphate + CoA (R00921, EC 2.3.1.8). Catalysed by phosphate acetyltransferase: pta.
  Propanoyl-CoA <=> 2-Methylacetoacetyl-CoA. Propanoyl-CoA + Acetyl-CoA <=> CoA + 2-Methylacetoacetyl-CoA (R00927, EC 2.3.1.16). Catalysed by acetyl-CoA acyltransferase: AA0X71_04845.
  Ammonia <=> Hydroxylamine. Ammonia + NAD+ + H2O <=> Hydroxylamine + NADH + H+ (R00143, EC 1.7.99.1). Catalysed by hydroxylamine reductase: hcp (AA0X71_09475).
  alpha-D-Ribose 1-methylphosphonate 5-triphosphate <=> alpha-D-Ribose 1-methylphosphonate 5-phosphate. alpha-D-Ribose 1-methylphosphonate 5-triphosphate + H2O <=> alpha-D-Ribose 1-methylphosphonate 5-phosphate + Diphosphate (R10186, EC 3.6.1.63). Catalysed by alpha-D-ribose 1-methylphosphonate 5-triphosphate diphosphatase: phnM (AA0X71_20705).
  Pyruvate <=> Acetyl-CoA. Pyruvate + CoA + NAD+ <=> Acetyl-CoA + CO2 + NADH + H+ (R00209, EC 1.2.1.104). Catalysed by dihydrolipoyl dehydrogenase: lpdA.
  Pyruvate <=> Acetyl-CoA. Acetyl-CoA + Formate <=> CoA + Pyruvate (R00212, EC 2.3.1.54). Catalysed by formate C-acetyltransferase: pflB (AA0X71_11090).
  Pyruvate <=> L-Cysteine. L-Cysteine + H2O <=> Hydrogen sulfide + Pyruvate + Ammonia (R00782, EC 4.4.1.13). Catalysed by cysteine-S-conjugate beta-lyase: metC.
  L-Cystine <=> Thiocysteine. L-Cystine + H2O <=> Pyruvate + Ammonia + Thiocysteine (R02408, EC 4.4.1.13). Catalysed by cysteine-S-conjugate beta-lyase: metC.
  Phosphoenolpyruvate <=> Pyruvate. Nucleoside triphosphate + Pyruvate <=> NDP + Phosphoenolpyruvate (R02320, EC 2.7.1.40). Catalysed by pyruvate kinase: pyk.
  2-Oxoglutarate <=> Succinyl-CoA. 2-Oxoglutarate + CoA + NAD+ <=> Succinyl-CoA + CO2 + NADH + H+ (R08549, EC 1.2.1.105). Catalysed by dihydrolipoyl dehydrogenase: lpdA.
  L-Phenylalanine <=> 2-Phenylacetamide. L-Phenylalanine + Oxygen <=> 2-Phenylacetamide + CO2 (R00698, EC 1.11.1.21). Catalysed by catalase-peroxidase: katG (AA0X71_21055).
  4-Coumaryl alcohol <=> p-Hydroxyphenyl lignin (R04007, EC 1.11.1.21). Catalysed by catalase-peroxidase: katG.
  Coniferyl alcohol <=> Guaiacyl lignin (R02596, EC 1.11.1.21). Catalysed by catalase-peroxidase: katG.
  Sinapyl alcohol <=> Syringyl lignin (R03919, EC 1.11.1.21). Catalysed by catalase-peroxidase: katG.
  Itaconate <=> Itaconyl-CoA. ATP + Itaconate + CoA <=> ADP + Orthophosphate + Itaconyl-CoA (R02404, EC 6.2.1.5). Catalysed by succinyl-CoA synthetase alpha subunit: sucD; succinyl-CoA synthetase beta subunit: sucC.
  GDP <=> GTP. GTP + Pyruvate <=> GDP + Phosphoenolpyruvate (R00430, EC 2.7.1.40). Catalysed by pyruvate kinase: pyk.
  Guanine <=> GMP. GMP + Diphosphate <=> Guanine + 5-Phospho-alpha-D-ribose 1-diphosphate (R01229, EC 2.4.2.8). Catalysed by hypoxanthine phosphoribosyltransferase: hpt (AA0X71_00075).
  Xanthine <=> Xanthosine 5'-phosphate. Xanthosine 5'-phosphate + Diphosphate <=> Xanthine + 5-Phospho-alpha-D-ribose 1-diphosphate (R02142, EC 2.4.2.8). Catalysed by hypoxanthine phosphoribosyltransferase: hpt.
  dATP <=> dADP. dATP + Pyruvate <=> dADP + Phosphoenolpyruvate (R01138, EC 2.7.1.40). Catalysed by pyruvate kinase: pyk.
  IMP <=> Hypoxanthine. IMP + Diphosphate <=> Hypoxanthine + 5-Phospho-alpha-D-ribose 1-diphosphate (R01132, EC 2.4.2.8). Catalysed by hypoxanthine phosphoribosyltransferase: hpt.
  2-Oxobutanoate <=> Propanoyl-CoA. 2-Oxobutanoate + CoA <=> Propanoyl-CoA + Formate (R06987, EC 2.3.1.54). Catalysed by formate C-acetyltransferase: pflB.
  alpha-D-Glucose 6-phosphate <=> alpha-D-Glucose. Protein N(pi)-phospho-L-histidine + D-Glucose <=> Protein histidine + alpha-D-Glucose 6-phosphate (R02738, EC 2.7.1.199). Catalysed by glucose PTS system EIICBA or EIICB component: ptsG (AA0X71_21505).
  CMP <=> Cytidine. ATP + Cytidine <=> ADP + CMP (R00513, EC 2.7.1.48). Catalysed by uridine kinase: udk (AA0X71_07620).
  CMP <=> Cytidine. UTP + Cytidine <=> UDP + CMP (R00516). Catalysed by uridine kinase: udk.
  CMP <=> Cytidine. GTP + Cytidine <=> GDP + CMP (R00517, EC 2.7.1.48). Catalysed by uridine kinase: udk.
  CMP <=> Cytidine. dATP + Cytidine <=> dADP + CMP (R01548). Catalysed by uridine kinase: udk.
  CMP <=> Cytidine. dGTP + Cytidine <=> dGDP + CMP (R02091). Catalysed by uridine kinase: udk.
  CMP <=> Cytidine. dCTP + Cytidine <=> dCDP + CMP (R02371). Catalysed by uridine kinase: udk.
  CMP <=> Cytidine. dUTP + Cytidine <=> dUDP + CMP (R02372). Catalysed by uridine kinase: udk.
  dUDP <=> dUMP. ATP + dUMP <=> ADP + dUDP (R02098, EC 2.7.4.9). Catalysed by dTMP kinase: tmk.
  L-Lysine <=> (3S)-3,6-Diaminohexanoate (R00461, EC 5.4.3.2). Catalysed by lysine 2,3-aminomutase: ablA (AA0X71_10025).
  Uroporphyrinogen I <=> Coproporphyrinogen I. Uroporphyrinogen I <=> Coproporphyrinogen I + 4 CO2 (R04972, EC 4.1.1.37). Catalysed by uroporphyrinogen decarboxylase: hemE.
  alpha-D-Ribose 1-phosphate <=> D-Ribose 5-phosphate (R01057, EC 5.4.2.7). Catalysed by phosphopentomutase: deoB (AA0X71_08810).
  UMP <=> Uracil. UMP + Diphosphate <=> Uracil + 5-Phospho-alpha-D-ribose 1-diphosphate (R00966, EC 2.4.2.9). Catalysed by uracil phosphoribosyltransferase: upp (AA0X71_01770).
  UMP <=> Uridine. UTP + Uridine <=> UDP + UMP (R00967). Catalysed by uridine kinase: udk.
  UMP <=> Uridine. GTP + Uridine <=> GDP + UMP (R00968, EC 2.7.1.48). Catalysed by uridine kinase: udk.
  UMP <=> Uridine. ITP + Uridine <=> IDP + UMP (R00970). Catalysed by uridine kinase: udk.
  UMP <=> Uridine. dGTP + Uridine <=> dGDP + UMP (R01880). Catalysed by uridine kinase: udk.
  UMP <=> Uridine. dTTP + Uridine <=> dTDP + UMP (R02097). Catalysed by uridine kinase: udk.
  UMP <=> Uridine. dCTP + Uridine <=> dCDP + UMP (R02327). Catalysed by uridine kinase: udk.
  UMP <=> Uridine. dUTP + Uridine <=> dUDP + UMP (R02332). Catalysed by uridine kinase: udk.
  Links Menaquinol and Menaquinone. 2 Menaquinol + Oxygen + n H+ <=> 2 Menaquinone + 2 H2O + n H+ (R09492, EC 7.1.1.5). Catalysed by cytochrome aa3-600 menaquinol oxidase subunit III: qoxC (AA0X71_10785).
  3-Hydroxyanthranilate <=> Cinnavalininate. 2 3-Hydroxyanthranilate + 4 Oxygen <=> Cinnavalininate + 2 Superoxide + 2 Hydrogen peroxide + 2 H+ (R02670, EC 1.11.1.21, 1.11.1.6). Catalysed by catalase: katX (AA0X71_21345); catalase-peroxidase: katG.
  dGDP <=> dGTP. dGTP + Pyruvate <=> dGDP + Phosphoenolpyruvate (R01858, EC 2.7.1.40). Catalysed by pyruvate kinase: pyk.
  O-Phospho-L-serine <=> L-Cysteine. O-Phospho-L-serine + Hydrogen sulfide <=> L-Cysteine + Orthophosphate (R07274, EC 2.5.1.47). Catalysed by cysteine synthase: cysK.
  3-Oxopimeloyl-CoA <=> Glutaryl-CoA. 3-Oxopimeloyl-CoA + CoA <=> Glutaryl-CoA + Acetyl-CoA (R05586, EC 2.3.1.16). Catalysed by acetyl-CoA acyltransferase: AA0X71_04845.
  sn-Glycerol 3-phosphate <=> Glycerol. ATP + Glycerol <=> ADP + sn-Glycerol 3-phosphate (R00847, EC 2.7.1.30). Catalysed by glycerol kinase: glpK (AA0X71_17625).
  Acyl-[acyl-carrier protein] <=> trans-2,3-Dehydroacyl-[acyl-carrier protein]. Acyl-[acyl-carrier protein] + NADP+ <=> trans-2,3-Dehydroacyl-[acyl-carrier protein] + NADPH + H+ (R01404, EC 1.3.1.10). Catalysed by enoyl-[acyl-carrier protein] reductase I: fabI.
  2-Deoxy-D-ribose 1-phosphate <=> 2-Deoxy-D-ribose 5-phosphate (R02749, EC 5.4.2.7). Catalysed by phosphopentomutase: deoB.
  Glutaminyl-tRNA <=> L-Glutamyl-tRNA(Gln). Glutaminyl-tRNA + L-Glutamate + Orthophosphate + ADP <=> L-Glutamyl-tRNA(Gln) + L-Glutamine + ATP + H2O (R03905, EC 6.3.5.7). Catalysed by aspartyl-tRNA(Asn)/glutamyl-tRNA(Gln) amidotransferase subunit B: gatB (AA0X71_21295).
  L-Glutamyl-tRNA(Gln) <=> L-Glutamate. ATP + L-Glutamate + tRNA(Gln) <=> AMP + Diphosphate + L-Glutamyl-tRNA(Gln) (R03651, EC 6.1.1.24). Catalysed by nondiscriminating glutamyl-tRNA synthetase: gltX.
  L-Selenocystathionine <=> Selenohomocysteine. L-Selenocystathionine + H2O <=> Selenohomocysteine + Ammonia + Pyruvate (R04941, EC 4.4.1.13). Catalysed by cysteine-S-conjugate beta-lyase: metC.
  Acyl-[acyl-carrier protein] + Malonyl-[acyl-carrier protein] <=> 3-Oxoacyl-[acyl-carrier protein] + CO2 + Acyl-carrier protein (R02768, EC 2.3.1.179). Catalysed by 3-oxoacyl-[acyl-carrier-protein] synthase II: fabF.

## Other genes on the map
  atpE (AA0X71_01805): F-type H+-transporting ATPase subunit c [K02110]
  atpA (AA0X71_01820): F-type H+/Na+-transporting ATPase subunit alpha [K02111; EC 7.1.2.2, 7.2.2.1]
  atpD (AA0X71_01830): F-type H+/Na+-transporting ATPase subunit beta [K02112; EC 7.1.2.2, 7.2.2.1]
  ctaD (AA0X71_15060): cytochrome c oxidase subunit I [K02274; EC 7.1.1.9]
  ctaF (AA0X71_15050): cytochrome c oxidase subunit IV [K02277; EC 7.1.1.9]

## Modules complete in this genome
  Cysteine biosynthesis, serine => cysteine (M00021)
  De novo purine biosynthesis, PRPP + glutamine => IMP (M00048)
  Adenine ribonucleotide biosynthesis, IMP => ADP,ATP (M00049)
  Formaldehyde assimilation, ribulose monophosphate pathway (M00345)
  Citrate cycle, first carbon oxidation, oxaloacetate => 2-oxoglutarate (M00010)
  Cytochrome c oxidase, prokaryotes (M00155)
  Cytochrome aa3-600 menaquinol oxidase (M00416)
  Isoleucine biosynthesis, threonine => 2-oxobutanoate => isoleucine (M00570)
  F-type ATPase, prokaryotes and chloroplasts (M00157)
  Phosphate acetyltransferase-acetate kinase pathway, acetyl-CoA => acetate (M00579)
  PreQ1 biosynthesis, GTP => 7-Aminomethyl-7-deazaguanine (M00988)
